Roseibacterium-elongatum (paromita98/RECONSTRUCTION-OF-GENOME-SCALE-METABOLIC-MODEL), a genome-scale metabolic model of Roseicyclus elongatus: subsystems with one or two reactions (part 1 of 5)

pyruvate fermentation to acetoin III
- H+ + Pyruvate + TPP → CO2 + 2-Hydroxyethyl-ThPP in the cytosol. pyruvate:thiamin diphosphate acetaldehydetransferase (decarboxylating) (EC 2.2.1.6, 4.1.3.18), encoded by NZ_CP004372_1_2994603_2996321.

acetaldehyde biosynthesis II
- H+ + Pyruvate + TPP → CO2 + 2-Hydroxyethyl-ThPP in the cytosol. pyruvate:thiamin diphosphate acetaldehydetransferase (decarboxylating) (EC 2.2.1.6, 4.1.3.18), encoded by NZ_CP004372_1_2994603_2996321.

BACTERIOFERRITIN-PWY
- 4 H+ + O2 + 4 Fe2+ → 2 H2O + 4 fe3 in the cytosol. Fe(II):oxygen oxidoreductase (EC 1.16.3.1), no gene assigned.

arsenite oxidation I (respiratory)
- 4 H+ + O2 + 4 Cytochrome c2+ → 2 H2O + 4 Cytochrome c3+ in the cytosol. Ferrocytochrome-c:oxygen oxidoreductase (EC 1.9.3.1), encoded by (NZ_CP004372_1_2002897_2001473 or NZ_CP004372_1_2678209_2676494 or NZ_CP004372_1_619699_618104) and NZ_CP004372_1_59273_58467 and (NZ_CP004372_1_618086_617367 or NZ_CP004372_1_61981_61094).

arsenite to oxygen electron transfer (via azurin)
- 4 H+ + O2 + 4 Cytochrome c2+ → 2 H2O + 4 Cytochrome c3+ in the cytosol. Ferrocytochrome-c:oxygen oxidoreductase (EC 1.9.3.1), encoded by (NZ_CP004372_1_2002897_2001473 or NZ_CP004372_1_2678209_2676494 or NZ_CP004372_1_619699_618104) and NZ_CP004372_1_59273_58467 and (NZ_CP004372_1_618086_617367 or NZ_CP004372_1_61981_61094).

NADPH to cytochrome c oxidase via plastocyanin
- 4 H+ + O2 + 4 Cytochrome c2+ → 2 H2O + 4 Cytochrome c3+ in the cytosol. Ferrocytochrome-c:oxygen oxidoreductase (EC 1.9.3.1), encoded by (NZ_CP004372_1_2002897_2001473 or NZ_CP004372_1_2678209_2676494 or NZ_CP004372_1_619699_618104) and NZ_CP004372_1_59273_58467 and (NZ_CP004372_1_618086_617367 or NZ_CP004372_1_61981_61094).

dipyrromethane cofactor biosynthesis
- H2O + 4 Porphobilinogen → 4 NH3 + Hydroxymethylbilane in the cytosol. porphobilinogen:(4-[2-carboxyethyl]-3-[carboxymethyl]pyrrol-2-yl)methyltransferase (hydrolysing) (EC 2.5.1.61, 4.3.1.8), encoded by NZ_CP004372_1_606663_605779.

PWY2B4Q-9
- H2O + ATP → Phosphate + H+ + ADP in the cytosol. ATP phosphohydrolase (protein-secreting) (EC 7.1.2.2, 3.6.3.14), encoded by NZ_CP004372_1_1868873_1870408 or NZ_CP004372_1_2251931_2252971 or NZ_CP004372_1_2356449_2355784 or NZ_CP004372_1_2799823_2800569 or NZ_CP004372_1_2938859_2937786.

arsenate detoxification III (mycothiol)
- H2O + ATP → Phosphate + H+ + ADP in the cytosol. ATP phosphohydrolase (protein-secreting) (EC 7.1.2.2, 3.6.3.14), encoded by NZ_CP004372_1_1868873_1870408 or NZ_CP004372_1_2251931_2252971 or NZ_CP004372_1_2356449_2355784 or NZ_CP004372_1_2799823_2800569 or NZ_CP004372_1_2938859_2937786.
- H2O [cytosol] + ATP [cytosol] + fe3 [extracellular space] → Phosphate [cytosol] + H+ [cytosol] + fe3 [cytosol] + ADP [cytosol]. ATP phosphohydrolase (ferric-ion-transporting) (EC 3.6.3.30, 7.2.2.e), encoded by NZ_CP004372_1_1218121_1216604 or NZ_CP004372_1_1272851_1271970 or NZ_CP004372_1_141053_140028 or NZ_CP004372_1_1663570_1661729 or NZ_CP004372_1_166885_165533 or NZ_CP004372_1_2008251_2009174 or NZ_CP004372_1_2040220_2039528 or NZ_CP004372_1_209153_208107 or NZ_CP004372_1_2155209_2155901 or NZ_CP004372_1_3472449_3470740 or NZ_CP004372_1_597142_594761 or NZ_CP004372_1_867037_867612.

oleandomycin activation/inactivation
- H2O + ATP → Phosphate + H+ + ADP in the cytosol. ATP phosphohydrolase (protein-secreting) (EC 7.1.2.2, 3.6.3.14), encoded by NZ_CP004372_1_1868873_1870408 or NZ_CP004372_1_2251931_2252971 or NZ_CP004372_1_2356449_2355784 or NZ_CP004372_1_2799823_2800569 or NZ_CP004372_1_2938859_2937786.

poly(ribitol phosphate) wall teichoic acid biosynthesis I (B. subtilis)
- H2O + ATP → Phosphate + H+ + ADP in the cytosol. ATP phosphohydrolase (protein-secreting) (EC 7.1.2.2, 3.6.3.14), encoded by NZ_CP004372_1_1868873_1870408 or NZ_CP004372_1_2251931_2252971 or NZ_CP004372_1_2356449_2355784 or NZ_CP004372_1_2799823_2800569 or NZ_CP004372_1_2938859_2937786.

poly(ribitol phosphate) wall teichoic acid biosynthesis II (S. aureus)
- H2O + ATP → Phosphate + H+ + ADP in the cytosol. ATP phosphohydrolase (protein-secreting) (EC 7.1.2.2, 3.6.3.14), encoded by NZ_CP004372_1_1868873_1870408 or NZ_CP004372_1_2251931_2252971 or NZ_CP004372_1_2356449_2355784 or NZ_CP004372_1_2799823_2800569 or NZ_CP004372_1_2938859_2937786.

poly(3-O-beta-D-glucopyranosyl-N-acetylgalactosamine 1-phosphate) wall teichoic acid biosynthesis
- H2O + ATP → Phosphate + H+ + ADP in the cytosol. ATP phosphohydrolase (protein-secreting) (EC 7.1.2.2, 3.6.3.14), encoded by NZ_CP004372_1_1868873_1870408 or NZ_CP004372_1_2251931_2252971 or NZ_CP004372_1_2356449_2355784 or NZ_CP004372_1_2799823_2800569 or NZ_CP004372_1_2938859_2937786.

arsenate detoxification II
- H2O + ATP → Phosphate + H+ + ADP in the cytosol. ATP phosphohydrolase (protein-secreting) (EC 7.1.2.2, 3.6.3.14), encoded by NZ_CP004372_1_1868873_1870408 or NZ_CP004372_1_2251931_2252971 or NZ_CP004372_1_2356449_2355784 or NZ_CP004372_1_2799823_2800569 or NZ_CP004372_1_2938859_2937786.
- H2O [cytosol] + ATP [cytosol] + fe3 [extracellular space] → Phosphate [cytosol] + H+ [cytosol] + fe3 [cytosol] + ADP [cytosol]. ATP phosphohydrolase (ferric-ion-transporting) (EC 3.6.3.30, 7.2.2.e), encoded by NZ_CP004372_1_1218121_1216604 or NZ_CP004372_1_1272851_1271970 or NZ_CP004372_1_141053_140028 or NZ_CP004372_1_1663570_1661729 or NZ_CP004372_1_166885_165533 or NZ_CP004372_1_2008251_2009174 or NZ_CP004372_1_2040220_2039528 or NZ_CP004372_1_209153_208107 or NZ_CP004372_1_2155209_2155901 or NZ_CP004372_1_3472449_3470740 or NZ_CP004372_1_597142_594761 or NZ_CP004372_1_867037_867612.

roxarsone degradation I
- H2O + ATP → Phosphate + H+ + ADP in the cytosol. ATP phosphohydrolase (protein-secreting) (EC 7.1.2.2, 3.6.3.14), encoded by NZ_CP004372_1_1868873_1870408 or NZ_CP004372_1_2251931_2252971 or NZ_CP004372_1_2356449_2355784 or NZ_CP004372_1_2799823_2800569 or NZ_CP004372_1_2938859_2937786.
- H2O [cytosol] + ATP [cytosol] + fe3 [extracellular space] → Phosphate [cytosol] + H+ [cytosol] + fe3 [cytosol] + ADP [cytosol]. ATP phosphohydrolase (ferric-ion-transporting) (EC 3.6.3.30, 7.2.2.e), encoded by NZ_CP004372_1_1218121_1216604 or NZ_CP004372_1_1272851_1271970 or NZ_CP004372_1_141053_140028 or NZ_CP004372_1_1663570_1661729 or NZ_CP004372_1_166885_165533 or NZ_CP004372_1_2008251_2009174 or NZ_CP004372_1_2040220_2039528 or NZ_CP004372_1_209153_208107 or NZ_CP004372_1_2155209_2155901 or NZ_CP004372_1_3472449_3470740 or NZ_CP004372_1_597142_594761 or NZ_CP004372_1_867037_867612.

PWY-8421
- H2O + ATP → Phosphate + H+ + ADP in the cytosol. ATP phosphohydrolase (protein-secreting) (EC 7.1.2.2, 3.6.3.14), encoded by NZ_CP004372_1_1868873_1870408 or NZ_CP004372_1_2251931_2252971 or NZ_CP004372_1_2356449_2355784 or NZ_CP004372_1_2799823_2800569 or NZ_CP004372_1_2938859_2937786.

PWY-8422
- H2O + ATP → Phosphate + H+ + ADP in the cytosol. ATP phosphohydrolase (protein-secreting) (EC 7.1.2.2, 3.6.3.14), encoded by NZ_CP004372_1_1868873_1870408 or NZ_CP004372_1_2251931_2252971 or NZ_CP004372_1_2356449_2355784 or NZ_CP004372_1_2799823_2800569 or NZ_CP004372_1_2938859_2937786.

PWY-8423
- H2O + ATP → Phosphate + H+ + ADP in the cytosol. ATP phosphohydrolase (protein-secreting) (EC 7.1.2.2, 3.6.3.14), encoded by NZ_CP004372_1_1868873_1870408 or NZ_CP004372_1_2251931_2252971 or NZ_CP004372_1_2356449_2355784 or NZ_CP004372_1_2799823_2800569 or NZ_CP004372_1_2938859_2937786.

poly(glycerol phosphate) wall teichoic acid biosynthesis
- H2O + ATP → Phosphate + H+ + ADP in the cytosol. ATP phosphohydrolase (protein-secreting) (EC 7.1.2.2, 3.6.3.14), encoded by NZ_CP004372_1_1868873_1870408 or NZ_CP004372_1_2251931_2252971 or NZ_CP004372_1_2356449_2355784 or NZ_CP004372_1_2799823_2800569 or NZ_CP004372_1_2938859_2937786.

PI-ABC-TRANS
- H2O + ATP → Phosphate + H+ + ADP in the cytosol. ATP phosphohydrolase (protein-secreting) (EC 7.1.2.2, 3.6.3.14), encoded by NZ_CP004372_1_1868873_1870408 or NZ_CP004372_1_2251931_2252971 or NZ_CP004372_1_2356449_2355784 or NZ_CP004372_1_2799823_2800569 or NZ_CP004372_1_2938859_2937786.
- H2O [cytosol] + ATP [cytosol] + Phosphate [extracellular space] → 2 Phosphate [cytosol] + H+ [cytosol] + ADP [cytosol]. phosphate-transporting ATPase (EC 7.3.2.1, 3.6.3.27), encoded by NZ_CP004372_1_1272851_1271781 or NZ_CP004372_1_2356449_2355784 or NZ_CP004372_1_2380968_2379979 or NZ_CP004372_1_2799823_2800569 or NZ_CP004372_1_3344789_3346021.

NA-F0F1ATPSYN
- H2O + ATP → Phosphate + H+ + ADP in the cytosol. ATP phosphohydrolase (protein-secreting) (EC 7.1.2.2, 3.6.3.14), encoded by NZ_CP004372_1_1868873_1870408 or NZ_CP004372_1_2251931_2252971 or NZ_CP004372_1_2356449_2355784 or NZ_CP004372_1_2799823_2800569 or NZ_CP004372_1_2938859_2937786.
- Phosphate [cytosol] + H+ [cytosol] + ADP [cytosol] + 4 Na+ [extracellular space] → H2O [cytosol] + ATP [cytosol] + 4 Na+ [cytosol]. Na+ F1FO ATP synthase (EC 7.2.2.1, 3.6.3.15), encoded by NZ_CP004372_1_1868873_1870408 and NZ_CP004372_1_1871910_1873283.

iron reduction and absorption
- 2 fe3 + NADH → H+ + 2 Fe2+ + NAD in the cytosol. Fe2+:NAD+ oxidoreductase (EC 1.16.1.7), no gene assigned.

L-glutamate biosynthesis IV
- NAD + 2 L-Glutamate ⇌ H+ + NADH + 2-Oxoglutarate + L-Glutamine in the cytosol. L-glutamate:NAD+ oxidoreductase (transaminating) (EC 1.4.1.14), encoded by NZ_CP004372_1_1006310_1001895 and (NZ_CP004372_1_1009599_1008208 or NZ_CP004372_1_3245687_3244368).

glutathione-peroxide redox reactions
- NAD + 2 GSH ⇌ H+ + NADH + Oxidized glutathione in the cytosol. glutathione:NAD+ oxidoreductase (EC 1.8.1.7, 1.6.4.2), encoded by NZ_CP004372_1_82952_81501.
- 2 GSH + NADP ⇌ H+ + Oxidized glutathione + NADPH in the cytosol. glutathione:NADP+ oxidoreductase (EC 1.8.1.7, 1.6.4.2), encoded by NZ_CP004372_1_82952_81501.

L-glutamine degradation II
- H+ + 2-Oxoglutarate + L-Glutamine + NADPH → 2 L-Glutamate + NADP in the cytosol. L-Glutamate:NADP+ oxidoreductase (transaminating) (EC 1.4.1.13, 2.6.1.53), encoded by NZ_CP004372_1_1006310_1001895 and (NZ_CP004372_1_1009599_1008208 or NZ_CP004372_1_3245687_3244368).

urea degradation II
- H2O + 2 H+ + Urea → CO2 + 2 NH3 in the cytosol. Urea amidohydrolase (EC 3.5.1.5), encoded by NZ_CP004372_1_2407296_2409002.

cyanate degradation
- H+ + H2CO3 ⇌ H2O + CO2 in the cytosol. carbonate hydro-lyase (carbon-dioxide-forming) (EC 4.2.1.1), encoded by NZ_CP004372_1_155783_154467 and (NZ_CP004372_1_160980_160054 or NZ_CP004372_1_16358_15486) and (NZ_CP004372_1_172211_171033 or NZ_CP004372_1_22483_20753).

CO2 fixation into oxaloacetate (anaplerotic)
- H+ + H2CO3 ⇌ H2O + CO2 in the cytosol. carbonate hydro-lyase (carbon-dioxide-forming) (EC 4.2.1.1), encoded by NZ_CP004372_1_155783_154467 and (NZ_CP004372_1_160980_160054 or NZ_CP004372_1_16358_15486) and (NZ_CP004372_1_172211_171033 or NZ_CP004372_1_22483_20753).
- H2O + CO2 + Phosphoenolpyruvate → Phosphate + H+ + Oxaloacetate in the cytosol. phosphate:oxaloacetate carboxy-lyase (adding phosphate;phosphoenolpyruvate-forming) (EC 4.1.1.31), encoded by NZ_CP004372_1_3031304_3028776.

NAD biosynthesis III (from nicotinamide)
- ATP + Nicotinamide ribonucleotide ⇌ PPi + NAD in the cytosol. ATP:nicotinamide-nucleotide adenylyltransferase (EC 2.7.7.18), encoded by NZ_CP004372_1_460495_459938.
- ATP + Nicotinate ribonucleotide ⇌ PPi + Deamido-NAD in the cytosol. ATP:nicotinamide-nucleotide adenylyltransferase (EC 2.7.7.18), encoded by NZ_CP004372_1_460495_459938.

guadinomine B biosynthesis
- H2O + CO2 + NH3 + 2 ATP → Phosphate + 3 H+ + 2 ADP + Carbamoylphosphate in the cytosol. Carbon-dioxide:ammonia ligase (ADP-forming,carbamate-phosphorylating) (EC 6.3.4.16, 2.7.2.5), encoded by NZ_CP004372_1_249061_252384.

flavin biosynthesis IV (mammalian)
- Riboflavin + ATP → H+ + ADP + FMN in the cytosol. ATP:riboflavin 5'-phosphotransferase (EC 2.7.1.26), no gene assigned.
- ATP + FMN ⇌ PPi + FAD in the cytosol. ATP:FMN adenylyltransferase (EC 2.7.7.2), no gene assigned.

ethylene biosynthesis I (plants)
- H2O + ATP + L-Methionine → PPi + Phosphate + H+ + S-Adenosyl-L-methionine in the cytosol. ATP:L-methionine S-adenosyltransferase (EC 2.5.1.6, 2.4.2.13), encoded by NZ_CP004372_1_1597387_1598565.
- H2O + ATP + Selenomethionine → PPi + Phosphate + H+ + Se-Adenosylselenomethionine in the cytosol. ATP:L-selenomethione S-adenosyltransferase (EC 2.5.1.6, 2.4.2.13), encoded by NZ_CP004372_1_1597387_1598565.

L-methionine degradation I (to L-homocysteine)
- H2O + ATP + L-Methionine → PPi + Phosphate + H+ + S-Adenosyl-L-methionine in the cytosol. ATP:L-methionine S-adenosyltransferase (EC 2.5.1.6, 2.4.2.13), encoded by NZ_CP004372_1_1597387_1598565.
- H2O + ATP + Selenomethionine → PPi + Phosphate + H+ + Se-Adenosylselenomethionine in the cytosol. ATP:L-selenomethione S-adenosyltransferase (EC 2.5.1.6, 2.4.2.13), encoded by NZ_CP004372_1_1597387_1598565.

2'-deoxymugineic acid phytosiderophore biosynthesis
- H2O + ATP + L-Methionine → PPi + Phosphate + H+ + S-Adenosyl-L-methionine in the cytosol. ATP:L-methionine S-adenosyltransferase (EC 2.5.1.6, 2.4.2.13), encoded by NZ_CP004372_1_1597387_1598565.
- H2O + ATP + Selenomethionine → PPi + Phosphate + H+ + Se-Adenosylselenomethionine in the cytosol. ATP:L-selenomethione S-adenosyltransferase (EC 2.5.1.6, 2.4.2.13), encoded by NZ_CP004372_1_1597387_1598565.

S-adenosyl-L-methionine biosynthesis
- H2O + ATP + L-Methionine → PPi + Phosphate + H+ + S-Adenosyl-L-methionine in the cytosol. ATP:L-methionine S-adenosyltransferase (EC 2.5.1.6, 2.4.2.13), encoded by NZ_CP004372_1_1597387_1598565.
- H2O + ATP + Selenomethionine → PPi + Phosphate + H+ + Se-Adenosylselenomethionine in the cytosol. ATP:L-selenomethione S-adenosyltransferase (EC 2.5.1.6, 2.4.2.13), encoded by NZ_CP004372_1_1597387_1598565.

spermine biosynthesis
- H+ + S-Adenosyl-L-methionine → CO2 + S-Adenosylmethioninamine in the cytosol. S-adenosyl-L-methionine carboxy-lyase [(5-deoxy-5-adenosyl)(3-aminopropyl)methylsulfonium-forming] (EC 4.1.1.50), no gene assigned.
- S-Adenosylmethioninamine + Spermidine ⇌ H+ + 5-Methylthioadenosine + Spermine in the cytosol. S-adenosylmethioninamine:spermidine 3-aminopropyltransferase (EC 2.5.1.16), encoded by NZ_CP004372_1_2624018_2623209.

aminopropylcadaverine biosynthesis
- H+ + S-Adenosyl-L-methionine → CO2 + S-Adenosylmethioninamine in the cytosol. S-adenosyl-L-methionine carboxy-lyase [(5-deoxy-5-adenosyl)(3-aminopropyl)methylsulfonium-forming] (EC 4.1.1.50), no gene assigned.
- H+ + L-Lysine → CO2 + Cadaverine in the cytosol. L-lysine carboxy-lyase (cadaverine-forming) (EC 4.1.1.18), no gene assigned.

spermidine biosynthesis III
- H+ + S-Adenosyl-L-methionine → CO2 + S-Adenosylmethioninamine in the cytosol. S-adenosyl-L-methionine carboxy-lyase [(5-deoxy-5-adenosyl)(3-aminopropyl)methylsulfonium-forming] (EC 4.1.1.50), no gene assigned.

adenosine nucleotides degradation III
- H2O + AMP → ribose-5-phosphate + Adenine in the cytosol. AMP phosphoribohydrolase (EC 3.2.2.4), encoded by NZ_CP004372_1_879261_878149.
- H2O + AMP → Adenine + alpha-D-Ribose 5-phosphate in the cytosol. AMP phosphoribohydrolase (EC 3.2.2.4), encoded by NZ_CP004372_1_879261_878149.

L-lactaldehyde degradation (aerobic)
- H2O + NAD + 2-Oxopropanal → 2 H+ + Pyruvate + NADH in the cytosol. Pyruvaldehyde:NAD+ oxidoreductase (EC 1.2.1.22), encoded by NZ_CP004372_1_1262262_1260847 or NZ_CP004372_1_1632611_1631493 or NZ_CP004372_1_2198498_2197077 or NZ_CP004372_1_3537424_3536006 or NZ_CP004372_1_561563_560139 or NZ_CP004372_1_776122_774692.
- H2O + NAD + L-Lactaldehyde → 2 H+ + NADH + L-Lactate in the cytosol. (S)-lactaldehyde:NAD+ oxidoreductase (EC 1.2.1.21), encoded by NZ_CP004372_1_1262262_1260847 or NZ_CP004372_1_1632611_1631493 or NZ_CP004372_1_2198498_2197077 or NZ_CP004372_1_3537424_3536006 or NZ_CP004372_1_561563_560139 or NZ_CP004372_1_776122_774692.

methylglyoxal degradation VII
- H2O + NAD + 2-Oxopropanal → 2 H+ + Pyruvate + NADH in the cytosol. Pyruvaldehyde:NAD+ oxidoreductase (EC 1.2.1.22), encoded by NZ_CP004372_1_1262262_1260847 or NZ_CP004372_1_1632611_1631493 or NZ_CP004372_1_2198498_2197077 or NZ_CP004372_1_3537424_3536006 or NZ_CP004372_1_561563_560139 or NZ_CP004372_1_776122_774692.
- H2O + NAD + D-Lactaldehyde → 2 H+ + NADH + D-Lactate in the cytosol. (R)-Lactaldehyde:NAD+ 2-oxidoreductase (EC 1.2.1.47), encoded by NZ_CP004372_1_1632611_1631493 or NZ_CP004372_1_2198498_2197077 or NZ_CP004372_1_561563_560139 or NZ_CP004372_1_776110_774680.

L-malate degradation II
- NAD + L-Malate → CO2 + Pyruvate + NADH in the cytosol. (S)-malate:NAD+ oxidoreductase (decarboxylating) (EC 1.1.1.38), encoded by NZ_CP004372_1_1037305_1036064.
- H+ + Oxaloacetate → CO2 + Pyruvate in the cytosol. oxaloacetate carboxy-lyase (pyruvate-forming) (EC 1.1.1.40), encoded by NZ_CP004372_1_3317902_3321339 or NZ_CP004372_1_1037305_1036064 or NZ_CP004372_1_3520757_3519615.

D-malate degradation
- NAD + D-Malate → CO2 + Pyruvate + NADH in the cytosol. (R)-Malate:NAD+ oxidoreductase (decarboxylating) (EC 1.1.1.83), encoded by NZ_CP004372_1_2514005_2515063.

L-threonine degradation I
- L-Serine → Pyruvate + NH3 in the cytosol. L-serine ammonia-lyase (EC 4.3.1.17, 4.2.1.13), no gene assigned.
- L-Threonine → NH3 + 2-Oxobutyrate in the cytosol. L-threonine ammonia-lyase (2-oxobutanoate-forming) (EC 4.3.1.19, 4.2.1.16), encoded by NZ_CP004372_1_1139499_1140656.

2-aminoethylphosphonate degradation I
- NAD + CoA + Acetaldehyde ⇌ H+ + NADH + Acetyl-CoA in the cytosol. acetaldehyde:NAD+ oxidoreductase (CoA-acetylating) (EC 1.2.1.10), no gene assigned.
- NAD + CoA + Butanal ⇌ H+ + NADH + Butyryl-CoA in the cytosol. butanal:NAD+ oxidoreductase (CoA-acylating) (EC 1.2.1.10), no gene assigned.

2-hydroxypenta-2,4-dienoate degradation
- NAD + CoA + Acetaldehyde ⇌ H+ + NADH + Acetyl-CoA in the cytosol. acetaldehyde:NAD+ oxidoreductase (CoA-acetylating) (EC 1.2.1.10), no gene assigned.
- NAD + CoA + Butanal ⇌ H+ + NADH + Butyryl-CoA in the cytosol. butanal:NAD+ oxidoreductase (CoA-acylating) (EC 1.2.1.10), no gene assigned.

triethylamine degradation
- NAD + CoA + Acetaldehyde ⇌ H+ + NADH + Acetyl-CoA in the cytosol. acetaldehyde:NAD+ oxidoreductase (CoA-acetylating) (EC 1.2.1.10), no gene assigned.
- NAD + CoA + Butanal ⇌ H+ + NADH + Butyryl-CoA in the cytosol. butanal:NAD+ oxidoreductase (CoA-acylating) (EC 1.2.1.10), no gene assigned.

sulfoacetaldehyde degradation IV
- NAD + CoA + Acetaldehyde ⇌ H+ + NADH + Acetyl-CoA in the cytosol. acetaldehyde:NAD+ oxidoreductase (CoA-acetylating) (EC 1.2.1.10), no gene assigned.
- NAD + CoA + Butanal ⇌ H+ + NADH + Butyryl-CoA in the cytosol. butanal:NAD+ oxidoreductase (CoA-acylating) (EC 1.2.1.10), no gene assigned.

acetate and ATP formation from acetyl-CoA I
- Phosphate + Acetyl-CoA ⇌ CoA + Acetylphosphate in the cytosol. acetyl-CoA:phosphate acetyltransferase (EC 2.3.1.8), no gene assigned.
- ATP + Acetate ⇌ ADP + Acetylphosphate in the cytosol. ATP:acetate phosphotransferase (EC 2.7.2.15, 2.7.2.1), no gene assigned.

sulfoacetaldehyde degradation I
- Phosphate + Acetyl-CoA ⇌ CoA + Acetylphosphate in the cytosol. acetyl-CoA:phosphate acetyltransferase (EC 2.3.1.8), no gene assigned.
- Phosphate + Sulfoacetaldehyde → Acetylphosphate + Sulfite in the cytosol. acetyl-phosphate:sulfite S-acetyltransferase (acyl-phosphate hydrolysing, 2-oxoethyl-forming) (EC 2.3.3.15, 4.4.1.12), encoded by NZ_CP004372_1_2994582_2996249.

pyruvate fermentation to acetate II
- Phosphate + Acetyl-CoA ⇌ CoA + Acetylphosphate in the cytosol. acetyl-CoA:phosphate acetyltransferase (EC 2.3.1.8), no gene assigned.
- ATP + Acetate ⇌ ADP + Acetylphosphate in the cytosol. ATP:acetate phosphotransferase (EC 2.7.2.15, 2.7.2.1), no gene assigned.

sulfolactate degradation II
- Phosphate + Acetyl-CoA ⇌ CoA + Acetylphosphate in the cytosol. acetyl-CoA:phosphate acetyltransferase (EC 2.3.1.8), no gene assigned.
- Phosphate + Sulfoacetaldehyde → Acetylphosphate + Sulfite in the cytosol. acetyl-phosphate:sulfite S-acetyltransferase (acyl-phosphate hydrolysing, 2-oxoethyl-forming) (EC 2.3.3.15, 4.4.1.12), encoded by NZ_CP004372_1_2994582_2996249.

L-glutamate degradation I
- H2O + NAD + L-Glutamate ⇌ H+ + NH3 + NADH + 2-Oxoglutarate in the cytosol. L-Glutamate:NAD+ oxidoreductase (deaminating) (EC 1.4.1.2), no gene assigned.

L-glutamate biosynthesis II
- H2O + NAD + L-Glutamate ⇌ H+ + NH3 + NADH + 2-Oxoglutarate in the cytosol. L-Glutamate:NAD+ oxidoreductase (deaminating) (EC 1.4.1.2), no gene assigned.
- H2O + L-Glutamate + NADP ⇌ H+ + NH3 + 2-Oxoglutarate + NADPH in the cytosol. L-Glutamate:NADP+ oxidoreductase (deaminating) (EC 1.4.1.4), encoded by NZ_CP004372_1_1006310_1001895 and (NZ_CP004372_1_1009599_1008208 or NZ_CP004372_1_3245687_3244368).

L-glutamate degradation X
- H2O + NAD + L-Glutamate ⇌ H+ + NH3 + NADH + 2-Oxoglutarate in the cytosol. L-Glutamate:NAD+ oxidoreductase (deaminating) (EC 1.4.1.2), no gene assigned.
- H2O + L-Glutamate + NADP ⇌ H+ + NH3 + 2-Oxoglutarate + NADPH in the cytosol. L-Glutamate:NADP+ oxidoreductase (deaminating) (EC 1.4.1.4), encoded by NZ_CP004372_1_1006310_1001895 and (NZ_CP004372_1_1009599_1008208 or NZ_CP004372_1_3245687_3244368).

ethene biosynthesis IV (engineered)
- H2O + NAD + L-Glutamate ⇌ H+ + NH3 + NADH + 2-Oxoglutarate in the cytosol. L-Glutamate:NAD+ oxidoreductase (deaminating) (EC 1.4.1.2), no gene assigned.

L-glutamate biosynthesis III
- H2O + L-Glutamate + NADP ⇌ H+ + NH3 + 2-Oxoglutarate + NADPH in the cytosol. L-Glutamate:NADP+ oxidoreductase (deaminating) (EC 1.4.1.4), encoded by NZ_CP004372_1_1006310_1001895 and (NZ_CP004372_1_1009599_1008208 or NZ_CP004372_1_3245687_3244368).

L-glutamine degradation I
- H2O + L-Glutamine → NH3 + L-Glutamate in the cytosol. L-Glutamine amidohydrolase (EC 3.5.1.38, 3.5.1.2), encoded by NZ_CP004372_1_2469494_2470129.
- H2O + D-Glutamine → NH3 + D-Glutamate in the cytosol. D-Glutamine amidohydrolase (EC 3.5.1.38, 3.5.1.2), encoded by NZ_CP004372_1_2469494_2470129.

L-glutamate biosynthesis I
- H2O + L-Glutamine → NH3 + L-Glutamate in the cytosol. L-Glutamine amidohydrolase (EC 3.5.1.38, 3.5.1.2), encoded by NZ_CP004372_1_2469494_2470129.
- H2O + D-Glutamine → NH3 + D-Glutamate in the cytosol. D-Glutamine amidohydrolase (EC 3.5.1.38, 3.5.1.2), encoded by NZ_CP004372_1_2469494_2470129.

L-alanine degradation III
- 2-Oxoglutarate + L-Alanine ⇌ Pyruvate + L-Glutamate in the cytosol. L-Alanine:2-oxoglutarate aminotransferase (EC 2.6.1.2), no gene assigned.

L-alanine biosynthesis II
- 2-Oxoglutarate + L-Alanine ⇌ Pyruvate + L-Glutamate in the cytosol. L-Alanine:2-oxoglutarate aminotransferase (EC 2.6.1.2), no gene assigned.

L-arabinose degradation III
- H2O + NADP + 2,5-Dioxopentanoate ⇌ 2 H+ + 2-Oxoglutarate + NADPH in the cytosol. 2,5-dioxopentanoate:NADP+ 5-oxidoreductase (EC 1.2.1.3, 1.1.1.70), encoded by NZ_CP004372_1_1262271_1260901 or NZ_CP004372_1_2198519_2197092 or NZ_CP004372_1_3537424_3536006 or NZ_CP004372_1_561584_560139 or NZ_CP004372_1_776110_774680.

D-arabinose degradation III
- H2O + NADP + 2,5-Dioxopentanoate ⇌ 2 H+ + 2-Oxoglutarate + NADPH in the cytosol. 2,5-dioxopentanoate:NADP+ 5-oxidoreductase (EC 1.2.1.3, 1.1.1.70), encoded by NZ_CP004372_1_1262271_1260901 or NZ_CP004372_1_2198519_2197092 or NZ_CP004372_1_3537424_3536006 or NZ_CP004372_1_561584_560139 or NZ_CP004372_1_776110_774680.

D-galacturonate degradation II
- H+ + 5-Dehydro-4-deoxy-D-glucarate → H2O + CO2 + 2,5-Dioxopentanoate in the cytosol. 5-Dehydro-4-deoxy-D-glucarate hydro-lyase (decarboxylating) (EC 4.2.1.41), no gene assigned.
- H2O + NADP + 2,5-Dioxopentanoate ⇌ 2 H+ + 2-Oxoglutarate + NADPH in the cytosol. 2,5-dioxopentanoate:NADP+ 5-oxidoreductase (EC 1.2.1.3, 1.1.1.70), encoded by NZ_CP004372_1_1262271_1260901 or NZ_CP004372_1_2198519_2197092 or NZ_CP004372_1_3537424_3536006 or NZ_CP004372_1_561584_560139 or NZ_CP004372_1_776110_774680.

D-glucarate degradation II
- H+ + 5-Dehydro-4-deoxy-D-glucarate → H2O + CO2 + 2,5-Dioxopentanoate in the cytosol. 5-Dehydro-4-deoxy-D-glucarate hydro-lyase (decarboxylating) (EC 4.2.1.41), no gene assigned.
- H2O + NADP + 2,5-Dioxopentanoate ⇌ 2 H+ + 2-Oxoglutarate + NADPH in the cytosol. 2,5-dioxopentanoate:NADP+ 5-oxidoreductase (EC 1.2.1.3, 1.1.1.70), encoded by NZ_CP004372_1_1262271_1260901 or NZ_CP004372_1_2198519_2197092 or NZ_CP004372_1_3537424_3536006 or NZ_CP004372_1_561584_560139 or NZ_CP004372_1_776110_774680.

D-glucuronate degradation II
- H+ + 5-Dehydro-4-deoxy-D-glucarate → H2O + CO2 + 2,5-Dioxopentanoate in the cytosol. 5-Dehydro-4-deoxy-D-glucarate hydro-lyase (decarboxylating) (EC 4.2.1.41), no gene assigned.
- H2O + NADP + 2,5-Dioxopentanoate ⇌ 2 H+ + 2-Oxoglutarate + NADPH in the cytosol. 2,5-dioxopentanoate:NADP+ 5-oxidoreductase (EC 1.2.1.3, 1.1.1.70), encoded by NZ_CP004372_1_1262271_1260901 or NZ_CP004372_1_2198519_2197092 or NZ_CP004372_1_3537424_3536006 or NZ_CP004372_1_561584_560139 or NZ_CP004372_1_776110_774680.

D-xylose degradation III
- H2O + NADP + 2,5-Dioxopentanoate ⇌ 2 H+ + 2-Oxoglutarate + NADPH in the cytosol. 2,5-dioxopentanoate:NADP+ 5-oxidoreductase (EC 1.2.1.3, 1.1.1.70), encoded by NZ_CP004372_1_1262271_1260901 or NZ_CP004372_1_2198519_2197092 or NZ_CP004372_1_3537424_3536006 or NZ_CP004372_1_561584_560139 or NZ_CP004372_1_776110_774680.

L-lyxonate degradation
- H2O + NADP + 2,5-Dioxopentanoate ⇌ 2 H+ + 2-Oxoglutarate + NADPH in the cytosol. 2,5-dioxopentanoate:NADP+ 5-oxidoreductase (EC 1.2.1.3, 1.1.1.70), encoded by NZ_CP004372_1_1262271_1260901 or NZ_CP004372_1_2198519_2197092 or NZ_CP004372_1_3537424_3536006 or NZ_CP004372_1_561584_560139 or NZ_CP004372_1_776110_774680.

D-xylose degradation V
- H2O + NADP + 2,5-Dioxopentanoate ⇌ 2 H+ + 2-Oxoglutarate + NADPH in the cytosol. 2,5-dioxopentanoate:NADP+ 5-oxidoreductase (EC 1.2.1.3, 1.1.1.70), encoded by NZ_CP004372_1_1262271_1260901 or NZ_CP004372_1_2198519_2197092 or NZ_CP004372_1_3537424_3536006 or NZ_CP004372_1_561584_560139 or NZ_CP004372_1_776110_774680.

FeMo cofactor biosynthesis
- H+ + CoA + Homocitrate ⇌ H2O + 2-Oxoglutarate + Acetyl-CoA in the cytosol. acetyl-CoA:2-oxoglutarate C-acetyltransferase (thioester-hydrolysing, carboxymethyl forming) (EC 2.3.3.14, 4.1.3.21), no gene assigned.

oxalate degradation IV
- 2 H+ + O2 + Oxalate → 2 CO2 + H2O2 in the cytosol. oxalate:oxygen oxidoreductase (EC 1.2.3.4), encoded by NZ_CP004372_1_1871895_1873280.

UDP-alpha-D-glucuronate biosynthesis (from UDP-glucose)
- H2O + 2 NAD + UDP-glucose ⇌ 3 H+ + 2 NADH + UDPglucuronate in the cytosol. UDP-glucose:NAD+ 6-oxidoreductase (EC 1.1.1.22), encoded by NZ_CP004372_1_1145505_1144192 or NZ_CP004372_1_1335380_1336681.

teichuronic acid biosynthesis (B. subtilis 168)
- H2O + 2 NAD + UDP-glucose ⇌ 3 H+ + 2 NADH + UDPglucuronate in the cytosol. UDP-glucose:NAD+ 6-oxidoreductase (EC 1.1.1.22), encoded by NZ_CP004372_1_1145505_1144192 or NZ_CP004372_1_1335380_1336681.
- UDP-N-acetylglucosamine ⇌ UDP-N-acetyl-D-galactosamine in the cytosol. UDP-N-acetyl-D-glucosamine 4-epimerase (EC 5.1.3.2), encoded by NZ_CP004372_1_1185451_1184456.

glycine degradation (Stickland reaction)
- ATP + Acetate ⇌ ADP + Acetylphosphate in the cytosol. ATP:acetate phosphotransferase (EC 2.7.2.15, 2.7.2.1), no gene assigned.

citrate degradation
- (3S)-Citryl-CoA ⇌ H+ + Acetyl-CoA + Oxaloacetate in the cytosol. (3S)-citryl-CoA oxaloacetate-lyase (acetyl-CoA-forming) (EC 4.1.3.34), no gene assigned.
- H+ + O2 + NADH + phenazine-1-carboxylic acid ⇌ H2O + CO2 + NAD + 1-hydroxyphenazine in the cytosol. 1-hydroxyphenazine synthase (EC 1.14.13.218), encoded by NZ_CP004372_1_1630383_1629646.

glycine biosynthesis III
- Glyoxalate + L-Alanine → Pyruvate + Glycine in the cytosol. L-Alanine:glyoxylate aminotransferase (EC 2.6.1.44), encoded by NZ_CP004372_1_124737_125885 or NZ_CP004372_1_1703834_1702650 or NZ_CP004372_1_2180685_2181869.

L-alanine degradation IV
- H2O + NAD + L-Alanine → H+ + Pyruvate + NH3 + NADH in the cytosol. L-Alanine:NAD+ oxidoreductase (deaminating) (EC 1.4.1.1), encoded by NZ_CP004372_1_1429943_1428861.

L-alanine degradation I
- L-Alanine ⇌ D-Alanine in the cytosol. alanine racemase (EC 5.1.1.10, 5.1.1.1), encoded by NZ_CP004372_1_2399588_2398569.

ansatrienin biosynthesis
- L-Alanine ⇌ D-Alanine in the cytosol. alanine racemase (EC 5.1.1.10, 5.1.1.1), encoded by NZ_CP004372_1_2399588_2398569.

PWY-8072
- L-Alanine ⇌ D-Alanine in the cytosol. alanine racemase (EC 5.1.1.10, 5.1.1.1), encoded by NZ_CP004372_1_2399588_2398569.

UDP-N-acetyl-D-galactosamine biosynthesis I
- UDP-N-acetylglucosamine ⇌ UDP-N-acetyl-D-galactosamine in the cytosol. UDP-N-acetyl-D-glucosamine 4-epimerase (EC 5.1.3.2), encoded by NZ_CP004372_1_1185451_1184456.

6-hydroxymethyl-dihydropterin diphosphate biosynthesis III (Chlamydia)
- 3 H2O + GTP → PPi + 3 H+ + Formate + 2,5-Diamino-6-(5'-phosphoribosylamino)-4-pyrimidineone in the cytosol. GTP 7,8-8,9-dihydrolase (diphosphate-forming) (EC 3.5.4.25), no gene assigned.
- Dihydroneopterin → Glycolaldehyde + 6-hydroxymethyl dihydropterin in the cytosol. 2-amino-4-hydroxy-6-(D-erythro-1,2,3-trihydroxypropyl)-7,8-dihydropteridine glycolaldehyde-lyase (EC 4.1.2.25), no gene assigned.

PWY0-1601
- H+ + L-Lysine → CO2 + Cadaverine in the cytosol. L-lysine carboxy-lyase (cadaverine-forming) (EC 4.1.1.18), no gene assigned.

lupanine biosynthesis
- H+ + L-Lysine → CO2 + Cadaverine in the cytosol. L-lysine carboxy-lyase (cadaverine-forming) (EC 4.1.1.18), no gene assigned.

desferrioxamine E biosynthesis
- H+ + L-Lysine → CO2 + Cadaverine in the cytosol. L-lysine carboxy-lyase (cadaverine-forming) (EC 4.1.1.18), no gene assigned.

desferrioxamine B biosynthesis
- H+ + L-Lysine → CO2 + Cadaverine in the cytosol. L-lysine carboxy-lyase (cadaverine-forming) (EC 4.1.1.18), no gene assigned.

bisucaberin biosynthesis
- H+ + L-Lysine → CO2 + Cadaverine in the cytosol. L-lysine carboxy-lyase (cadaverine-forming) (EC 4.1.1.18), no gene assigned.

3-dehydroquinate biosynthesis II (archaea)
- ATP + L-Aspartate ⇌ ADP + 4-Phospho-L-aspartate in the cytosol. ATP:L-aspartate 4-phosphotransferase (EC 2.7.2.4), encoded by NZ_CP004372_1_100145_101353.
- Phosphate + NADP + L-Aspartate4-semialdehyde ⇌ H+ + NADPH + 4-Phospho-L-aspartate in the cytosol. L-Aspartate-4-semialdehyde:NADP+ oxidoreductase (phosphorylating) (EC 1.2.1.11), encoded by NZ_CP004372_1_1212435_1211443.

spermidine biosynthesis II
- ATP + L-Aspartate ⇌ ADP + 4-Phospho-L-aspartate in the cytosol. ATP:L-aspartate 4-phosphotransferase (EC 2.7.2.4), encoded by NZ_CP004372_1_100145_101353.
- Phosphate + NADP + L-Aspartate4-semialdehyde ⇌ H+ + NADPH + 4-Phospho-L-aspartate in the cytosol. L-Aspartate-4-semialdehyde:NADP+ oxidoreductase (phosphorylating) (EC 1.2.1.11), encoded by NZ_CP004372_1_1212435_1211443.